A KEGG organism pathway
Organism: Staphylococcus ratti (Prokaryotes > Bacteria > Bacilli > Staphylococcus) (part 2 of 6)
Genes are placed on KEGG's reference pathway by orthology. The organism may not use every step.

Reaction sequence 10
2) Isochorismate <=> 2-Succinyl-5-enolpyruvyl-6-hydroxy-3-cyclohexene-1-carboxylate. Isochorismate + 2-Oxoglutarate <=> 2-Succinyl-5-enolpyruvyl-6-hydroxy-3-cyclohexene-1-carboxylate + CO2 (R08165, EC 2.2.1.9). Catalysed by 2-succinyl-5-enolpyruvyl-6-hydroxy-3-cyclohexene-1-carboxylate synthase: menD (LN051_08020).
3) 2-Succinyl-5-enolpyruvyl-6-hydroxy-3-cyclohexene-1-carboxylate <=> (1R,6R)-6-Hydroxy-2-succinylcyclohexa-2,4-diene-1-carboxylate. 2-Succinyl-5-enolpyruvyl-6-hydroxy-3-cyclohexene-1-carboxylate <=> (1R,6R)-6-Hydroxy-2-succinylcyclohexa-2,4-diene-1-carboxylate + Pyruvate (R08166, EC 4.2.99.20). Catalysed by 2-succinyl-6-hydroxy-2,4-cyclohexadiene-1-carboxylate synthase: menH (LN051_08015).
4) (1R,6R)-6-Hydroxy-2-succinylcyclohexa-2,4-diene-1-carboxylate <=> 2-Succinylbenzoate. 2-Succinylbenzoate + H2O <=> (1R,6R)-6-Hydroxy-2-succinylcyclohexa-2,4-diene-1-carboxylate (R04031, EC 4.2.1.113). Catalysed by o-succinylbenzoate synthase: menC (LN051_04545).
5) 2-Succinylbenzoate <=> 2-Succinylbenzoyl-CoA. ATP + 2-Succinylbenzoate + CoA <=> AMP + Diphosphate + 2-Succinylbenzoyl-CoA (R04030, EC 6.2.1.26). Catalysed by o-succinylbenzoate---CoA ligase: menE (LN051_04540).
6) 2-Succinylbenzoyl-CoA <=> 1,4-Dihydroxy-2-naphthoyl-CoA. 2-Succinylbenzoyl-CoA <=> 1,4-Dihydroxy-2-naphthoyl-CoA + H2O (R07263, EC 4.1.3.36). Catalysed by naphthoate synthase: menB (LN051_08010).
7) 1,4-Dihydroxy-2-naphthoyl-CoA <=> 1,4-Dihydroxy-2-naphthoate. 1,4-Dihydroxy-2-naphthoyl-CoA + H2O <=> 1,4-Dihydroxy-2-naphthoate + CoA (R07262, EC 3.1.2.28). Catalysed by 1,4-dihydroxy-2-naphthoyl-CoA hydrolase: LN051_08525.
8) 1,4-Dihydroxy-2-naphthoate + all-trans-Polyprenyl diphosphate <=> Demethylmenaquinol. all-trans-Polyprenyl diphosphate + 1,4-Dihydroxy-2-naphthoate <=> Demethylmenaquinol + Diphosphate + CO2 (R10757, EC 2.5.1.74). Catalysed by 1,4-dihydroxy-2-naphthoate polyprenyltransferase: LN051_08030.
9) Demethylmenaquinol <=> Menaquinol. Demethylmenaquinol + S-Adenosyl-L-methionine <=> Menaquinol + S-Adenosyl-L-homocysteine (R09736, EC 2.1.1.163). Catalysed by demethylmenaquinone methyltransferase / 2-methoxy-6-polyprenyl-1,4-benzoquinol methylase: LN051_06050.

Reaction sequence 11
1) D-Glyceraldehyde 3-phosphate + Pyruvate <=> 1-Deoxy-D-xylulose 5-phosphate. Pyruvate + D-Glyceraldehyde 3-phosphate <=> 1-Deoxy-D-xylulose 5-phosphate + CO2 (R05636, EC 2.2.1.7). Catalysed by 1-deoxy-D-xylulose-5-phosphate synthase: dxs (LN051_05845).
2) 1-Deoxy-D-xylulose 5-phosphate <=> 2-C-Methyl-D-erythritol 4-phosphate. 2-C-Methyl-D-erythritol 4-phosphate + NADP+ <=> 1-Deoxy-D-xylulose 5-phosphate + NADPH + H+ (R05688, EC 1.1.1.267). Catalysed by 1-deoxy-D-xylulose-5-phosphate reductoisomerase: LN051_06955.
3) 2-C-Methyl-D-erythritol 4-phosphate <=> 4-(Cytidine 5'-diphospho)-2-C-methyl-D-erythritol. 2-C-Methyl-D-erythritol 4-phosphate + CTP <=> 4-(Cytidine 5'-diphospho)-2-C-methyl-D-erythritol + Diphosphate (R05633, EC 2.7.7.60). Catalysed by 2-C-methyl-D-erythritol 4-phosphate cytidylyltransferase: ispD (LN051_10335).
4) 4-(Cytidine 5'-diphospho)-2-C-methyl-D-erythritol <=> 2-Phospho-4-(cytidine 5'-diphospho)-2-C-methyl-D-erythritol. 4-(Cytidine 5'-diphospho)-2-C-methyl-D-erythritol + ATP <=> 2-Phospho-4-(cytidine 5'-diphospho)-2-C-methyl-D-erythritol + ADP (R05634, EC 2.7.1.148). Catalysed by 4-diphosphocytidyl-2-C-methyl-D-erythritol kinase: ispE (LN051_10590).
5) 2-Phospho-4-(cytidine 5'-diphospho)-2-C-methyl-D-erythritol <=> 2-C-Methyl-D-erythritol 2,4-cyclodiphosphate. 2-Phospho-4-(cytidine 5'-diphospho)-2-C-methyl-D-erythritol <=> 2-C-Methyl-D-erythritol 2,4-cyclodiphosphate + CMP (R05637, EC 4.6.1.12). Catalysed by 2-C-methyl-D-erythritol 2,4-cyclodiphosphate synthase: ispF (LN051_10330).
6) 2-C-Methyl-D-erythritol 2,4-cyclodiphosphate <=> 1-Hydroxy-2-methyl-2-butenyl 4-diphosphate. 2-C-Methyl-D-erythritol 2,4-cyclodiphosphate + 2 Reduced ferredoxin <=> 1-Hydroxy-2-methyl-2-butenyl 4-diphosphate + H2O + 2 Oxidized ferredoxin (R08689, EC 1.17.7.1). Catalysed by (E)-4-hydroxy-3-methylbut-2-enyl-diphosphate synthase: ispG (LN051_05665). Alternatively: 1-Hydroxy-2-methyl-2-butenyl 4-diphosphate + H2O + Oxidized flavodoxin <=> 2-C-Methyl-D-erythritol 2,4-cyclodiphosphate + Reduced flavodoxin (R10859, EC 1.17.7.3). Catalysed by (E)-4-hydroxy-3-methylbut-2-enyl-diphosphate synthase: ispG.
7) 1-Hydroxy-2-methyl-2-butenyl 4-diphosphate <=> Isopentenyl diphosphate. 1-Hydroxy-2-methyl-2-butenyl 4-diphosphate + 2 Reduced ferredoxin + 2 H+ <=> Isopentenyl diphosphate + 2 Oxidized ferredoxin + H2O (R05884, EC 1.17.7.4). Catalysed by 4-hydroxy-3-methylbut-2-en-1-yl diphosphate reductase: LN051_05630.
8) Isopentenyl diphosphate <=> Dimethylallyl diphosphate (R01123, EC 5.3.3.2). Catalysed by isopentenyl-diphosphate Delta-isomerase: fni (LN051_02150).

Reaction sequence 12
1) L-Glutamyl-tRNA(Glu) <=> (S)-4-Amino-5-oxopentanoate. L-Glutamyl-tRNA(Glu) + NADPH + H+ <=> (S)-4-Amino-5-oxopentanoate + tRNA(Glu) + NADP+ (R04109, EC 1.2.1.70). Catalysed by glutamyl-tRNA reductase: hemA (LN051_05130).
2) (S)-4-Amino-5-oxopentanoate <=> 5-Aminolevulinate. 5-Aminolevulinate <=> (S)-4-Amino-5-oxopentanoate (R02272, EC 5.4.3.8). Catalysed by glutamate-1-semialdehyde 2,1-aminomutase: LN051_04025, hemL (LN051_05155).
3) 5-Aminolevulinate <=> Porphobilinogen. 2 5-Aminolevulinate <=> Porphobilinogen + 2 H2O (R00036, EC 4.2.1.24). Catalysed by porphobilinogen synthase: hemB (LN051_05150).
4) Porphobilinogen <=> Hydroxymethylbilane. 4 Porphobilinogen + H2O <=> Hydroxymethylbilane + 4 Ammonia (R00084, EC 2.5.1.61). Catalysed by hydroxymethylbilane synthase: hemC (LN051_05140).
5) Hydroxymethylbilane <=> Uroporphyrinogen III. Hydroxymethylbilane <=> Uroporphyrinogen III + H2O (R03165, EC 4.2.1.75). Catalysed by uroporphyrinogen-III synthase: LN051_05145.
6) Uroporphyrinogen III <=> Coproporphyrinogen III. Uroporphyrinogen III <=> Coproporphyrinogen III + 4 CO2 (R03197, EC 4.1.1.37). Catalysed by uroporphyrinogen decarboxylase: hemE (LN051_04385).
7) Coproporphyrinogen III <=> Coproporphyrin III. Coproporphyrinogen III + 3 Oxygen <=> Coproporphyrin III + 3 Hydrogen peroxide (R04178, EC 1.3.3.15). Catalysed by protoporphyrinogen/coproporphyrinogen III oxidase: LN051_04395.
8) Coproporphyrin III <=> Fe-coproporphyrin III. Fe-coproporphyrin III + 2 H+ <=> Coproporphyrin III + Fe2+ (R11329, EC 4.99.1.9). Catalysed by protoporphyrin/coproporphyrin ferrochelatase: hemH (LN051_04390).
9) Fe-coproporphyrin III <=> Heme. Fe-coproporphyrin III + 2 Hydrogen peroxide <=> Heme + 2 CO2 + 4 H2O (R11522, EC 1.3.98.5). Catalysed by hydrogen peroxide-dependent heme synthase: LN051_09970.

Reaction sequence 13
1) ADP <=> dADP. dADP + Thioredoxin disulfide + H2O <=> Thioredoxin + ADP (R02017, EC 1.17.4.1). Catalysed by ribonucleoside-diphosphate reductase alpha chain: nrdE (LN051_09355); ribonucleoside-diphosphate reductase beta chain: nrdF (LN051_09350).
2) dADP <=> dATP. ATP + dADP <=> ADP + dATP (R01137, EC 2.7.4.6). Catalysed by nucleoside-diphosphate kinase: ndk (LN051_06060).
3) New starting compound: GDP <=> dGDP. dGDP + Thioredoxin disulfide + H2O <=> GDP + Thioredoxin (R02019, EC 1.17.4.1). Catalysed by ribonucleoside-diphosphate reductase alpha chain: nrdE; ribonucleoside-diphosphate reductase beta chain: nrdF.
4) dGDP <=> dGTP. ATP + dGDP <=> ADP + dGTP (R01857, EC 2.7.4.6). Catalysed by nucleoside-diphosphate kinase: ndk.
5) New starting compound: CDP <=> dCDP. dCDP + Thioredoxin disulfide + H2O <=> Thioredoxin + CDP (R02024, EC 1.17.4.1). Catalysed by ribonucleoside-diphosphate reductase alpha chain: nrdE; ribonucleoside-diphosphate reductase beta chain: nrdF.
6) dCDP <=> dCTP. ATP + dCDP <=> ADP + dCTP (R02326, EC 2.7.4.6). Catalysed by nucleoside-diphosphate kinase: ndk.
7) New starting compound: UDP <=> dUDP. dUDP + Thioredoxin disulfide + H2O <=> Thioredoxin + UDP (R02018, EC 1.17.4.1). Catalysed by ribonucleoside-diphosphate reductase alpha chain: nrdE; ribonucleoside-diphosphate reductase beta chain: nrdF.
8) dUDP <=> dUTP. ATP + dUDP <=> ADP + dUTP (R02331, EC 2.7.4.6). Catalysed by nucleoside-diphosphate kinase: ndk.

Reaction sequence 14
1) GTP <=> Formamidopyrimidine nucleoside triphosphate. Reaction R00428 (folE2), as in step 1 of reaction sequence 3.
2) Formamidopyrimidine nucleoside triphosphate <=> 2,5-Diaminopyrimidine nucleoside triphosphate. Reaction R05046 (folE2), as in step 2 of reaction sequence 3.
3) 2,5-Diaminopyrimidine nucleoside triphosphate <=> 2,5-Diamino-6-(5'-triphosphoryl-3',4'-trihydroxy-2'-oxopentyl)-amino-4-oxopyrimidine. Reaction R05048 (folE2), as in step 3 of reaction sequence 3.
4) 2,5-Diamino-6-(5'-triphosphoryl-3',4'-trihydroxy-2'-oxopentyl)-amino-4-oxopyrimidine <=> 7,8-Dihydroneopterin 3'-triphosphate. Reaction R04639 (folE2), as in step 4 of reaction sequence 3.
5) 7,8-Dihydroneopterin 3'-triphosphate <=> 6-Carboxy-5,6,7,8-tetrahydropterin. 7,8-Dihydroneopterin 3'-triphosphate + H2O <=> 6-Carboxy-5,6,7,8-tetrahydropterin + Acetaldehyde + Triphosphate (R09959, EC 4.1.2.50). Catalysed by 6-pyruvoyltetrahydropterin/6-carboxytetrahydropterin synthase: LN051_01725, queD (LN051_09460).
6) 6-Carboxy-5,6,7,8-tetrahydropterin <=> 7-Carboxy-7-carbaguanine. 6-Carboxy-5,6,7,8-tetrahydropterin <=> 7-Carboxy-7-carbaguanine + Ammonia (R10002, EC 4.3.99.3). Catalysed by 7-carboxy-7-deazaguanine synthase: queE (LN051_09465).
7) 7-Carboxy-7-carbaguanine <=> 7-Cyano-7-carbaguanine. 2 ATP + Ammonia + 7-Carboxy-7-carbaguanine <=> 2 AMP + 2 Diphosphate + 7-Cyano-7-carbaguanine (R09978, EC 6.3.4.20). Catalysed by 7-cyano-7-deazaguanine synthase: queC (LN051_09455).
8) 7-Cyano-7-carbaguanine <=> 7-Aminomethyl-7-carbaguanine. 7-Aminomethyl-7-carbaguanine + 2 NADP+ <=> 7-Cyano-7-carbaguanine + 2 NADPH + 2 H+ (R07605, EC 1.7.1.13). Catalysed by 7-cyano-7-deazaguanine reductase: queF (LN051_09370).

Reaction sequence 15
1) L-Serine <=> O-Phospho-L-serine. ATP + L-Serine <=> ADP + O-Phospho-L-serine (R12344, EC 2.7.1.225). Catalysed by L-serine kinase (ATP) / ParB family transcriptional regulator, heme-responsive regulator: sbnI (LN051_00270).
2) O-Phospho-L-serine <=> N-[(2S)-2-Amino-2-carboxyethyl]-L-glutamate. O-Phospho-L-serine + L-Glutamate <=> N-[(2S)-2-Amino-2-carboxyethyl]-L-glutamate + Orthophosphate (R11705, EC 2.5.1.140). Catalysed by N-(2-amino-2-carboxyethyl)-L-glutamate synthase: sbnA (LN051_00230).
3) N-[(2S)-2-Amino-2-carboxyethyl]-L-glutamate <=> L-2,3-Diaminopropanoate. N-[(2S)-2-Amino-2-carboxyethyl]-L-glutamate + NAD+ + H2O <=> 2-Oxoglutarate + L-2,3-Diaminopropanoate + NADH + H+ (R11655, EC 1.5.1.51). Catalysed by N-[(2S)-2-amino-2-carboxyethyl]-L-glutamate dehydrogenase: sbnB (LN051_00235).
4) L-2,3-Diaminopropanoate + Citrate <=> 2-[(L-Alanin-3-ylcarbamoyl)methyl]-2-hydroxybutanedioate. ATP + L-2,3-Diaminopropanoate + Citrate <=> AMP + Diphosphate + 2-[(L-Alanin-3-ylcarbamoyl)methyl]-2-hydroxybutanedioate (R12308, EC 6.3.2.54). Catalysed by L-2,3-diaminopropanoate---citrate ligase: LN051_00250.
5) 2-[(L-Alanin-3-ylcarbamoyl)methyl]-2-hydroxybutanedioate <=> 2-[(2-Aminoethylcarbamoyl)methyl]-2-hydroxybutanedioate. 2-[(L-Alanin-3-ylcarbamoyl)methyl]-2-hydroxybutanedioate <=> 2-[(2-Aminoethylcarbamoyl)methyl]-2-hydroxybutanedioate + CO2 (R12309, EC 4.1.1.117). Catalysed by 2-[(L-alanin-3-ylcarbamoyl)methyl]-2-hydroxybutanedioate decarboxylase: LN051_00265.
6) 2-[(2-Aminoethylcarbamoyl)methyl]-2-hydroxybutanedioate <=> 2-[(L-Alanin-3-ylcarbamoyl)methyl]-3-(2-aminoethylcarbamoyl)-2-hydroxypropanoate. ATP + 2-[(2-Aminoethylcarbamoyl)methyl]-2-hydroxybutanedioate + L-2,3-Diaminopropanoate <=> AMP + Diphosphate + 2-[(L-Alanin-3-ylcarbamoyl)methyl]-3-(2-aminoethylcarbamoyl)-2-hydroxypropanoate (R12311, EC 6.3.2.55). Catalysed by 2-[(L-alanin-3-ylcarbamoyl)methyl]-3-(2-aminoethylcarbamoyl)-2-hydroxypropanoate/diaminobutyryl-citryl-ethanolamine synthase: sbnF (LN051_00255).
7) 2-[(L-Alanin-3-ylcarbamoyl)methyl]-3-(2-aminoethylcarbamoyl)-2-hydroxypropanoate <=> Staphyloferrin B. ATP + 2-[(L-Alanin-3-ylcarbamoyl)methyl]-3-(2-aminoethylcarbamoyl)-2-hydroxypropanoate + 2-Oxoglutarate <=> AMP + Diphosphate + Staphyloferrin B (R12312, EC 6.3.2.56). Catalysed by staphyloferrin B/achromobactin synthase: sbnC (LN051_00240).

Reaction sequence 16
1) D-Fructose 6-phosphate <=> D-Glucosamine 6-phosphate. L-Glutamine + D-Fructose 6-phosphate <=> L-Glutamate + D-Glucosamine 6-phosphate (R00768, EC 2.6.1.16). Catalysed by glutamine---fructose-6-phosphate transaminase (isomerizing): glmS (LN051_03045).
2) D-Glucosamine 6-phosphate <=> alpha-D-Glucosamine 1-phosphate. alpha-D-Glucosamine 1-phosphate <=> D-Glucosamine 6-phosphate (R02060, EC 5.4.2.10). Catalysed by phosphoglucosamine mutase: glmM (LN051_03040).
3) alpha-D-Glucosamine 1-phosphate <=> N-Acetyl-alpha-D-glucosamine 1-phosphate. Acetyl-CoA + alpha-D-Glucosamine 1-phosphate <=> CoA + N-Acetyl-alpha-D-glucosamine 1-phosphate (R05332, EC 2.3.1.157). Catalysed by bifunctional UDP-N-acetylglucosamine pyrophosphorylase / glucosamine-1-phosphate N-acetyltransferase: glmU (LN051_10570).
4) N-Acetyl-alpha-D-glucosamine 1-phosphate <=> UDP-N-acetyl-alpha-D-glucosamine. UTP + N-Acetyl-alpha-D-glucosamine 1-phosphate <=> Diphosphate + UDP-N-acetyl-alpha-D-glucosamine (R00416, EC 2.7.7.23). Catalysed by bifunctional UDP-N-acetylglucosamine pyrophosphorylase / glucosamine-1-phosphate N-acetyltransferase: glmU.
5) UDP-N-acetyl-alpha-D-glucosamine <=> UDP-N-acetyl-3-(1-carboxyvinyl)-D-glucosamine. Phosphoenolpyruvate + UDP-N-acetyl-alpha-D-glucosamine <=> UDP-N-acetyl-3-(1-carboxyvinyl)-D-glucosamine + Orthophosphate (R00660, EC 2.5.1.7). Catalysed by UDP-N-acetylglucosamine 1-carboxyvinyltransferase: LN051_03165, murA (LN051_03285).
6) UDP-N-acetyl-3-(1-carboxyvinyl)-D-glucosamine <=> UDP-N-acetylmuramate. UDP-N-acetylmuramate + NAD+ <=> UDP-N-acetyl-3-(1-carboxyvinyl)-D-glucosamine + NADH + H+ (R03191, EC 1.3.1.98). Catalysed by UDP-N-acetylmuramate dehydrogenase: LN051_09340. Alternatively: UDP-N-acetylmuramate + NADP+ <=> UDP-N-acetyl-3-(1-carboxyvinyl)-D-glucosamine + NADPH + H+ (R03192, EC 1.3.1.98). Catalysed by UDP-N-acetylmuramate dehydrogenase: LN051_09340.

Reaction sequence 17
1) Chorismate <=> Anthranilate. Chorismate + Ammonia <=> Anthranilate + Pyruvate + H2O (R00985, EC 4.1.3.27). Catalysed by anthranilate synthase component I: LN051_01685; anthranilate synthase component II: LN051_01690. Alternatively: Chorismate + L-Glutamine <=> Anthranilate + Pyruvate + L-Glutamate (R00986, EC 4.1.3.27). Catalysed by anthranilate synthase component I: LN051_01685; anthranilate synthase component II: LN051_01690.
2) Anthranilate <=> N-(5-Phospho-D-ribosyl)anthranilate. N-(5-Phospho-D-ribosyl)anthranilate + Diphosphate <=> Anthranilate + 5-Phospho-alpha-D-ribose 1-diphosphate (R01073, EC 2.4.2.18). Catalysed by anthranilate phosphoribosyltransferase: trpD (LN051_01695).
3) N-(5-Phospho-D-ribosyl)anthranilate <=> 1-(2-Carboxyphenylamino)-1-deoxy-D-ribulose 5-phosphate (R03509, EC 5.3.1.24). Catalysed by phosphoribosylanthranilate isomerase: LN051_01705.
4) 1-(2-Carboxyphenylamino)-1-deoxy-D-ribulose 5-phosphate <=> Indoleglycerol phosphate. 1-(2-Carboxyphenylamino)-1-deoxy-D-ribulose 5-phosphate <=> Indoleglycerol phosphate + CO2 + H2O (R03508, EC 4.1.1.48). Catalysed by indole-3-glycerol phosphate synthase: trpC (LN051_01700).
5) Indoleglycerol phosphate <=> L-Tryptophan. L-Serine + Indoleglycerol phosphate <=> L-Tryptophan + D-Glyceraldehyde 3-phosphate + H2O (R02722, EC 4.2.1.20). Catalysed by tryptophan synthase alpha chain: trpA (LN051_01715); tryptophan synthase beta chain: trpB (LN051_01710).

Reaction sequence 18
1) IMP <=> Xanthosine 5'-phosphate. IMP + NAD+ + H2O <=> Xanthosine 5'-phosphate + NADH + H+ (R01130, EC 1.1.1.205). Catalysed by IMP dehydrogenase: guaB (LN051_11085).
2) Xanthosine 5'-phosphate <=> GMP. ATP + Xanthosine 5'-phosphate + Ammonia <=> AMP + Diphosphate + GMP (R01230, EC 6.3.5.2). Catalysed by GMP synthase (glutamine-hydrolysing): guaA (LN051_11080). Alternatively: ATP + Xanthosine 5'-phosphate + L-Glutamine + H2O <=> AMP + Diphosphate + GMP + L-Glutamate (R01231, EC 6.3.5.2). Catalysed by GMP synthase (glutamine-hydrolysing): guaA.
3) GMP <=> GDP. ATP + GMP <=> ADP + GDP (R00332, EC 2.7.4.8). Catalysed by guanylate kinase: gmk (LN051_07245).
4) GDP <=> GTP. ATP + GDP <=> ADP + GTP (R00330, EC 2.7.4.6). Catalysed by nucleoside-diphosphate kinase: ndk.

Reaction sequence 19
1) UMP <=> UDP. ATP + UMP <=> ADP + UDP (R00158, EC 2.7.4.22). Catalysed by uridylate kinase: pyrH (LN051_06975).
2) UDP <=> UTP. ATP + UDP <=> ADP + UTP (R00156, EC 2.7.4.6). Catalysed by nucleoside-diphosphate kinase: ndk.
3) UTP <=> CTP. ATP + UTP + Ammonia <=> ADP + Orthophosphate + CTP (R00571, EC 6.3.4.2). Catalysed by CTP synthase: LN051_03150. Alternatively: ATP + UTP + L-Glutamine + H2O <=> ADP + Orthophosphate + CTP + L-Glutamate (R00573, EC 6.3.4.2). Catalysed by CTP synthase: LN051_03150.
4) CTP <=> CDP. ATP + CDP <=> ADP + CTP (R00570, EC 2.7.4.6). Catalysed by nucleoside-diphosphate kinase: ndk.

Reaction sequence 20
1) beta-D-Glucose 6-phosphate <=> D-Glucono-1,5-lactone 6-phosphate. beta-D-Glucose 6-phosphate + NADP+ <=> D-Glucono-1,5-lactone 6-phosphate + NADPH + H+ (R02736, EC 1.1.1.363, 1.1.1.49). Catalysed by glucose-6-phosphate 1-dehydrogenase: zwf (LN051_05920). Alternatively: beta-D-Glucose 6-phosphate + NAD+ <=> D-Glucono-1,5-lactone 6-phosphate + NADH + H+ (R10907, EC 1.1.1.363). Catalysed by glucose-6-phosphate 1-dehydrogenase: zwf.
2) D-Glucono-1,5-lactone 6-phosphate <=> 6-Phospho-D-gluconate. D-Glucono-1,5-lactone 6-phosphate + H2O <=> 6-Phospho-D-gluconate (R02035, EC 3.1.1.31). Catalysed by 6-phosphogluconolactonase: LN051_03730.
3) 6-Phospho-D-gluconate <=> D-Ribulose 5-phosphate. 6-Phospho-D-gluconate + NADP+ <=> D-Ribulose 5-phosphate + CO2 + NADPH + H+ (R01528, EC 1.1.1.44). Catalysed by 6-phosphogluconate dehydrogenase: gndA (LN051_05910). Alternatively: 6-Phospho-D-gluconate + NAD+ <=> D-Ribulose 5-phosphate + CO2 + NADH + H+ (R10221, EC 1.1.1.343). Catalysed by 6-phosphogluconate dehydrogenase: gndA.

Reaction sequence 21
1) L-Valine <=> 3-Methyl-2-oxobutanoic acid. Reaction R01214 (LN051_10200), as in step 5 of reaction sequence 4.
2) 3-Methyl-2-oxobutanoic acid <=> 2-Dehydropantoate. 5,10-Methylenetetrahydrofolate + 3-Methyl-2-oxobutanoic acid + H2O <=> Tetrahydrofolate + 2-Dehydropantoate (R01226, EC 2.1.2.11). Catalysed by 3-methyl-2-oxobutanoate hydroxymethyltransferase: panB (LN051_10915).
3) 2-Dehydropantoate <=> (R)-Pantoate. (R)-Pantoate + NADP+ <=> 2-Dehydropantoate + NADPH + H+ (R02472, EC 1.1.1.169). Catalysed by 2-dehydropantoate 2-reductase: LN051_00990, LN051_10920.
4) New starting compound: L-Aspartate <=> beta-Alanine. L-Aspartate <=> beta-Alanine + CO2 (R00489, EC 4.1.1.11). Catalysed by aspartate 1-decarboxylase: LN051_10905.
5) (R)-Pantoate + beta-Alanine <=> Pantothenate. ATP + (R)-Pantoate + beta-Alanine <=> AMP + Diphosphate + Pantothenate (R02473, EC 6.3.2.1). Catalysed by pantoate--beta-alanine ligase: panC (LN051_10910).

Reaction sequence 22
1) Pantothenate <=> D-4'-Phosphopantothenate. ATP + Pantothenate <=> ADP + D-4'-Phosphopantothenate (R03018, EC 2.7.1.33). Catalysed by type II pantothenate kinase: coaW (LN051_03125).
2) D-4'-Phosphopantothenate <=> (R)-4'-Phosphopantothenoyl-L-cysteine. CTP + D-4'-Phosphopantothenate + L-Cysteine <=> CMP + Diphosphate + (R)-4'-Phosphopantothenoyl-L-cysteine (R04231, EC 6.3.2.5). Catalysed by phosphopantothenoylcysteine decarboxylase / phosphopantothenate---cysteine ligase: coaBC (LN051_07235).
3) (R)-4'-Phosphopantothenoyl-L-cysteine <=> Pantetheine 4'-phosphate. (R)-4'-Phosphopantothenoyl-L-cysteine <=> Pantetheine 4'-phosphate + CO2 (R03269, EC 4.1.1.36). Catalysed by phosphopantothenoylcysteine decarboxylase / phosphopantothenate---cysteine ligase: coaBC.
4) Pantetheine 4'-phosphate <=> Dephospho-CoA. ATP + Pantetheine 4'-phosphate <=> Diphosphate + Dephospho-CoA (R03035, EC 2.7.7.3). Catalysed by pantetheine-phosphate adenylyltransferase: coaD (LN051_07575).
5) Dephospho-CoA <=> CoA. ATP + Dephospho-CoA <=> ADP + CoA (R00130, EC 2.7.1.24). Catalysed by dephospho-CoA kinase: coaE (LN051_05055).

Reaction sequence 23
1) Pimeloyl-[acyl-carrier protein] <=> 8-Amino-7-oxononanoate. Pimeloyl-[acyl-carrier protein] + L-Alanine <=> 8-Amino-7-oxononanoate + Acyl-carrier protein + CO2 (R10124, EC 2.3.1.47). Catalysed by 8-amino-7-oxononanoate synthase: LN051_00705.
2) New starting compound: Pimeloyl-CoA <=> 8-Amino-7-oxononanoate. Pimeloyl-CoA + L-Alanine <=> 8-Amino-7-oxononanoate + CoA + CO2 (R03210, EC 2.3.1.47). Catalysed by 8-amino-7-oxononanoate synthase: LN051_00705.
3) 8-Amino-7-oxononanoate <=> 7,8-Diaminononanoate. S-Adenosyl-L-methionine + 8-Amino-7-oxononanoate <=> S-Adenosyl-4-methylthio-2-oxobutanoate + 7,8-Diaminononanoate (R03231, EC 2.6.1.62). Catalysed by adenosylmethionine---8-amino-7-oxononanoate aminotransferase: bioA (LN051_00700).
4) 7,8-Diaminononanoate <=> Dethiobiotin. ATP + 7,8-Diaminononanoate + CO2 <=> ADP + Orthophosphate + Dethiobiotin (R03182, EC 6.3.3.3). Catalysed by dethiobiotin synthetase: bioD (LN051_00695).
5) Dethiobiotin <=> Biotin. Dethiobiotin + Sulfur donor + 2 S-Adenosyl-L-methionine + 2 e- + 2 H+ <=> Biotin + 2 L-Methionine + 2 5'-Deoxyadenosine (R01078, EC 2.8.1.6). Catalysed by biotin synthase: bioB (LN051_11165).

Reaction sequence 24
1) GTP <=> (8S)-3',8-Cyclo-7,8-dihydroguanosine 5'-triphosphate. GTP + S-Adenosyl-L-methionine + Reduced acceptor <=> (8S)-3',8-Cyclo-7,8-dihydroguanosine 5'-triphosphate + 5'-Deoxyadenosine + L-Methionine + Acceptor (R09394, EC 4.1.99.22). Catalysed by GTP 3',8-cyclase: moaA (LN051_02540).
2) (8S)-3',8-Cyclo-7,8-dihydroguanosine 5'-triphosphate <=> Precursor Z. (8S)-3',8-Cyclo-7,8-dihydroguanosine 5'-triphosphate + H2O <=> Precursor Z + Diphosphate (R11372, EC 4.6.1.17). Catalysed by cyclic pyranopterin monophosphate synthase: moaC (LN051_02510).
3) Precursor Z <=> Molybdopterin. Precursor Z + 2 Thiocarboxy-[sulfur-carrier protein] <=> Molybdopterin + 2 Sulfur-carrier protein (R09395, EC 2.8.1.12). Catalysed by molybdopterin synthase catalytic subunit: LN051_02525.
4) Molybdopterin <=> Adenylated molybdopterin. ATP + Molybdopterin <=> Diphosphate + Adenylated molybdopterin (R09726, EC 2.7.7.75). Catalysed by molybdopterin adenylyltransferase: LN051_02505.
5) Adenylated molybdopterin <=> Molybdoenzyme molybdenum cofactor. Adenylated molybdopterin + Molybdate <=> Molybdoenzyme molybdenum cofactor + AMP + H2O (R09735, EC 2.10.1.1). Catalysed by molybdopterin molybdotransferase: LN051_02515.

Reaction sequence 25
1) IMP <=> N6-(1,2-Dicarboxyethyl)-AMP. GTP + IMP + L-Aspartate <=> GDP + Orthophosphate + N6-(1,2-Dicarboxyethyl)-AMP (R01135, EC 6.3.4.4). Catalysed by adenylosuccinate synthase: LN051_00090.
2) N6-(1,2-Dicarboxyethyl)-AMP <=> AMP. N6-(1,2-Dicarboxyethyl)-AMP <=> Fumarate + AMP (R01083, EC 4.3.2.2). Catalysed by adenylosuccinate lyase: purB.
3) AMP <=> ADP. ATP + AMP <=> 2 ADP (R00127, EC 2.7.4.3). Catalysed by adenylate kinase: LN051_02720.
4) ADP <=> ATP. ATP + NDP <=> ADP + Nucleoside triphosphate (R00331, EC 2.7.4.6). Catalysed by nucleoside-diphosphate kinase: ndk.

Reaction sequence 26
1) Tetrahydrofolate <=> 5,10-Methylenetetrahydrofolate. 5,10-Methylenetetrahydrofolate + Glycine + H2O <=> Tetrahydrofolate + L-Serine (R00945, EC 2.1.2.1). Catalysed by glycine hydroxymethyltransferase: LN051_03220.
2) 5,10-Methylenetetrahydrofolate <=> 5,10-Methenyltetrahydrofolate. 5,10-Methylenetetrahydrofolate + NADP+ <=> 5,10-Methenyltetrahydrofolate + NADPH (R01220, EC 1.5.1.5). Catalysed by methylenetetrahydrofolate dehydrogenase (NADP+) / methenyltetrahydrofolate cyclohydrolase: folD (LN051_07880).
3) 5,10-Methenyltetrahydrofolate <=> 10-Formyltetrahydrofolate. 5,10-Methenyltetrahydrofolate + H2O <=> 10-Formyltetrahydrofolate + H+ (R01655, EC 3.5.4.9). Catalysed by methylenetetrahydrofolate dehydrogenase (NADP+) / methenyltetrahydrofolate cyclohydrolase: folD.
4) 10-Formyltetrahydrofolate <=> Tetrahydrofolate. Tetrahydrofolate + Formate + ATP <=> ADP + Orthophosphate + 10-Formyltetrahydrofolate (R00943, EC 6.3.4.3). Catalysed by formate--tetrahydrofolate ligase: LN051_04850.

Reaction sequence 27
1) D-Ribulose 5-phosphate + Formaldehyde <=> D-arabino-Hex-3-ulose 6-phosphate (R05338, EC 4.1.2.43). Catalysed by 3-hexulose-6-phosphate synthase: hxlA (LN051_10085).
2) D-arabino-Hex-3-ulose 6-phosphate <=> D-Fructose 6-phosphate (R05339, EC 5.3.1.27). Catalysed by 6-phospho-3-hexuloisomerase: hxlB (LN051_10080).
3) D-Fructose 6-phosphate <=> D-Fructose 1,6-bisphosphate. Reaction R00756 (pfkA), as in step 3 of reaction sequence 6.
4) D-Fructose 1,6-bisphosphate <=> D-Glyceraldehyde 3-phosphate. Reaction R01068 (LN051_00930, LN051_03160), as in step 4 of reaction sequence 6.

Reaction sequence 28 (genes listed for only part of it)
1) L-Histidine <=> Urocanate. L-Histidine <=> Urocanate + Ammonia (R01168, EC 4.3.1.3). Catalysed by histidine ammonia-lyase: hutH (LN051_00045).
2) Urocanate <=> 4-Imidazolone-5-propanoate. 4-Imidazolone-5-propanoate <=> Urocanate + H2O (R02914, EC 4.2.1.49). Catalysed by urocanate hydratase: hutU (LN051_02245).
3) 4-Imidazolone-5-propanoate <=> N-Formimino-L-glutamate. 4-Imidazolone-5-propanoate + H2O <=> N-Formimino-L-glutamate (R02288, EC 3.5.2.7). Catalysed by imidazolonepropionase: hutI (LN051_02250).
4) N-Formimino-L-glutamate <=> N-Formyl-L-glutamate. Reaction R02286. No gene is listed for this step.
5) N-Formyl-L-glutamate <=> L-Glutamate. Reaction R00525. No gene is listed for this step.
* Alternative to steps 4-5: N-Formimino-L-glutamate <=> L-Glutamate. N-Formimino-L-glutamate + H2O <=> L-Glutamate + Formamide (R02285, EC 3.5.3.8). Catalysed by formiminoglutamase: hutG (LN051_02230).

Reaction sequence 29 (genes listed for only part of it)
1) D-Fructose 6-phosphate + D-Glyceraldehyde 3-phosphate <=> D-Erythrose 4-phosphate + D-Xylulose 5-phosphate (R01067, EC 2.2.1.1). Catalysed by transketolase: tkt (LN051_06535).
2) D-Erythrose 4-phosphate + D-Fructose 6-phosphate <=> Sedoheptulose 7-phosphate + D-Glyceraldehyde 3-phosphate. Sedoheptulose 7-phosphate + D-Glyceraldehyde 3-phosphate <=> D-Erythrose 4-phosphate + D-Fructose 6-phosphate (R08575, EC 2.2.1.2). Catalysed by transaldolase: LN051_04595.
3) Sedoheptulose 7-phosphate + D-Glyceraldehyde 3-phosphate <=> D-Ribose 5-phosphate + D-Xylulose 5-phosphate (R01641, EC 2.2.1.1). Catalysed by transketolase: tkt.
4) D-Xylulose 5-phosphate <=> D-Ribulose 5-phosphate. D-Ribulose 5-phosphate <=> D-Xylulose 5-phosphate (R01529, EC 5.1.3.1). Catalysed by ribulose-phosphate 3-epimerase: rpe (LN051_07175).
5) D-Ribulose 5-phosphate <=> D-Ribose 5-phosphate. Reaction R01056. No gene is listed for this step.

Reaction sequence 30
1) Sulfate <=> Adenylyl sulfate. ATP + Sulfate <=> Diphosphate + Adenylyl sulfate (R00529, EC 2.7.7.4). Catalysed by sulfate adenylyltransferase: sat (LN051_01240).
2) Adenylyl sulfate <=> 3'-Phosphoadenylyl sulfate. ATP + Adenylyl sulfate <=> ADP + 3'-Phosphoadenylyl sulfate (R00509, EC 2.7.1.25). Catalysed by adenylylsulfate kinase: cysC (LN051_01235).
3) 3'-Phosphoadenylyl sulfate <=> Sulfite. Thioredoxin + 3'-Phosphoadenylyl sulfate <=> Thioredoxin disulfide + Sulfite + Adenosine 3',5'-bisphosphate (R02021, EC 1.8.4.8). Catalysed by phosphoadenosine phosphosulfate reductase: LN051_01265.
4) Sulfite <=> Hydrogen sulfide. Hydrogen sulfide + 3 NADP+ + 3 H2O <=> Sulfite + 3 NADPH + 3 H+ (R00858, EC 1.8.1.2). Catalysed by sulfite reductase (NADPH) flavoprotein alpha-component: LN051_01260; sulfite reductase (NADPH) hemoprotein beta-component: LN051_01255.

Reaction sequence 31
1) Glycine + Lipoylprotein <=> [Protein]-S8-aminomethyldihydrolipoyllysine + CO2 (R03425, EC 1.4.4.2). Catalysed by glycine cleavage system P protein (glycine dehydrogenase) subunit 1: gcvPA (LN051_05770); glycine cleavage system P protein (glycine dehydrogenase) subunit 2: gcvPB (LN051_05775).
2) [Protein]-S8-aminomethyldihydrolipoyllysine + Tetrahydrofolate <=> Dihydrolipoylprotein + 5,10-Methylenetetrahydrofolate + Ammonia (R04125, EC 2.1.2.10). Catalysed by glycine cleavage system T protein (aminomethyltransferase): gcvT (LN051_05765).
3) Dihydrolipoylprotein <=> Lipoylprotein. Dihydrolipoylprotein + NAD+ <=> Lipoylprotein + NADH + H+ (R03815, EC 1.8.1.4). Catalysed by dihydrolipoyl dehydrogenase: lpdA.
4) From the substrate of step 2: Glycine + Tetrahydrofolate <=> Ammonia + 5,10-Methylenetetrahydrofolate. Glycine + Tetrahydrofolate + NAD+ <=> 5,10-Methylenetetrahydrofolate + Ammonia + CO2 + NADH + H+ (R01221, EC 1.4.1.27). Catalysed by glycine cleavage system P protein (glycine dehydrogenase) subunit 1: gcvPA; glycine cleavage system P protein (glycine dehydrogenase) subunit 2: gcvPB; dihydrolipoyl dehydrogenase: lpdA; glycine cleavage system T protein (aminomethyltransferase): gcvT; glycine cleavage system H protein: gcvH (LN051_08720).

Reaction sequence 32
1) 3-Methyl-2-oxobutanoic acid + Acetyl-CoA <=> alpha-Isopropylmalate. alpha-Isopropylmalate + CoA <=> Acetyl-CoA + 3-Methyl-2-oxobutanoic acid + H2O (R01213, EC 2.3.3.13). Catalysed by 2-isopropylmalate synthase: LN051_03510.
2) alpha-Isopropylmalate => (2R,3S)-3-Isopropylmalate. alpha-Isopropylmalate <=> 2-Isopropylmaleate + H2O (R03968, EC 4.2.1.33). Catalysed by 3-isopropylmalate/(R)-2-methylmalate dehydratase large subunit: leuC (LN051_03500); 3-isopropylmalate/(R)-2-methylmalate dehydratase small subunit: leuD (LN051_03495). Then: (2R,3S)-3-Isopropylmalate <=> 2-Isopropylmaleate + H2O (R04001, EC 4.2.1.33). Catalysed by 3-isopropylmalate/(R)-2-methylmalate dehydratase large subunit: leuC; 3-isopropylmalate/(R)-2-methylmalate dehydratase small subunit: leuD.
3) (2R,3S)-3-Isopropylmalate <=> 4-Methyl-2-oxopentanoate. (2R,3S)-3-Isopropylmalate + NAD+ <=> (2S)-2-Isopropyl-3-oxosuccinate + NADH + H+ (R04426, EC 1.1.1.85). Catalysed by 3-isopropylmalate dehydrogenase: leuB (LN051_03505). Then: 4-Methyl-2-oxopentanoate + CO2 <=> (2S)-2-Isopropyl-3-oxosuccinate (R01652). Non-enzymatic.

This pathway is Metabolic pathways - Staphylococcus ratti.
KEGG pathway srai01100
